One subsystem of cleanWorkspace (franciscozorrilla/Chalmers-iGEM2018), a genome-scale metabolic model of an organism or community that the file does not name: 35 reactions.

- 3-methylcrotonyl-CoA + ubiquinol ⇌ isovaleryl-CoA + ubiquinone in the system. HMR_3769 (EC 1.3.8.4), no gene assigned.
- 3-methylcrotonyl-CoA + ATP + H+ + HCO3- → 3-methylglutaconyl-CoA + ADP + phosphate in the system. HMR_3773 (EC 6.4.1.4), no gene assigned.
- 3-methylglutaconyl-CoA + H2O ⇌ HMG-CoA in the system. HMR_3775 (EC 4.2.1.18), no gene assigned.
- 2-methylacetoacetyl-CoA + CoA → acetyl-CoA + propanoyl-CoA in the system. HMR_3206 (EC 2.3.1.16), no gene assigned.
- ATP + H+ + HCO3- + propanoyl-CoA → ADP + methylmalonyl-CoA + phosphate in the system. HMR_3208 (EC 6.4.1.3), no gene assigned.
- methylmalonyl-CoA → (R)-methylmalonyl-CoA in the system. HMR_3213 (EC 5.1.99.1), no gene assigned.
- (R)-methylmalonyl-CoA → succinyl-CoA in the system. HMR_3215 (EC 5.4.99.2), no gene assigned.
- methylmalonyl-CoA → CO2 + propanoyl-CoA in the system. HMR_8787 (EC 4.1.1.41), no gene assigned.
- propanoyl-CoA + ubiquinone → acrylyl-CoA + ubiquinol in the system. HMR_3211 (EC 1.3.8.7), no gene assigned.
- AKG + valine ⇌ 3-methyl-2-oxobutyrate + glutamate in the system. HMR_3747 (EC 2.6.1.42), no gene assigned.
- 3-methyl-2-oxobutyrate + CoA + NAD+ → CO2 + H+ + isobutyryl-CoA + NADH in the system. HMR_3748 (EC 1.2.1.25), no gene assigned.
- CoA + S-(2-methylpropanoyl)-dihydrolipoamide ⇌ dihydrolipoamide + isobutyryl-CoA in the system. HMR_6417 (EC 2.3.1.168), no gene assigned.
- isobutyryl-CoA + ubiquinone → methacrylyl-CoA + ubiquinol in the system. HMR_3751 (EC 1.3.8.1, 1.3.99.12), no gene assigned.
- H2O + methacrylyl-CoA → 3-hydroxyisobutyryl-CoA in the system. HMR_3753 (EC 4.2.1.17), no gene assigned.
- 3-hydroxyisobutyryl-CoA + H2O → 3-hydroxyisobutyrate + CoA in the system. HMR_3755 (EC 3.1.2.4), no gene assigned.
- 3-hydroxyisobutyrate + NAD+ → 2-methyl-3-oxopropanoate + H+ + NADH in the system. HMR_3757 (EC 1.1.1.31, 1.1.1.35), no gene assigned.
- 2-methyl-3-oxopropanoate + CoA + NAD+ → (R)-methylmalonyl-CoA + H+ + NADH in the system. HMR_3761 (EC 1.2.1.18), no gene assigned.
- 2-methyl-3-oxopropanoate + CoA + NAD+ → CO2 + H+ + NADH + propanoyl-CoA in the system. HMR_3795 (EC 1.2.1.27), no gene assigned.
- 2-methyl-3-oxopropanoate + H2O + NAD+ → H+ + methylmalonate + NADH in the system. HMR_4797 (EC 1.2.1.3), no gene assigned.
- CoA + methylmalonate → (R)-methylmalonyl-CoA + H2O in the system. HMR_3763 (EC 3.1.2.17, 1.2.1.18), no gene assigned.
- 2-methyl-3-oxopropanoate + glutamate ⇌ AKG + L-3-amino-isobutanoate in the system. HMR_8088 (EC 2.6.1.22), no gene assigned.
- AKG + isoleucine ⇌ 2-oxo-3-methylvalerate + glutamate in the system. HMR_3777 (EC 2.6.1.42), no gene assigned.
- 2-oxo-3-methylvalerate + lipoamide → CO2 + S-(2-methylbutanoyl)-dihydrolipoamide in the system. HMR_6419 (EC 1.2.4.4), no gene assigned.
- CoA + S-(2-methylbutanoyl)-dihydrolipoamide → 2-methylbutyryl-CoA + dihydrolipoamide in the system. HMR_6420 (EC 2.3.1.168), no gene assigned.
- 2-methylbutyryl-CoA + ubiquinone ⇌ tiglyl-CoA + ubiquinol in the system. HMR_3783 (EC 1.3.8.1, 1.3.99.12), no gene assigned.
- H2O + tiglyl-CoA → (S)-3-hydroxy-2-methylbutyryl-CoA in the system. HMR_3785 (EC 4.2.1.17), no gene assigned.
- (S)-3-hydroxy-2-methylbutyryl-CoA + NAD+ → 2-methylacetoacetyl-CoA + H+ + NADH in the system. HMR_3823 (EC 1.1.1.178, 1.1.1.35), no gene assigned.
- 2-oxo-3-methylvalerate + CoA + NAD+ → 2-methylbutyryl-CoA + CO2 + H+ + NADH in the system. HMR_3780 (EC 1.2.1.25), no gene assigned.
- AKG + leucine ⇌ 4-methyl-2-oxopentanoate + glutamate in the system. HMR_6923 (EC 2.6.1.42, 2.6.1.6), no gene assigned.
- 4-methyl-2-oxopentanoate + lipoamide → CO2 + S-(3-methylbutanoyl)-dihydrolipoamide in the system. HMR_6421 (EC 1.2.4.4), no gene assigned.
- CoA + S-(3-methylbutanoyl)-dihydrolipoamide → dihydrolipoamide + isovaleryl-CoA in the system. HMR_6422 (EC 2.3.1.168), no gene assigned.
- 4-methyl-2-oxopentanoate + CoA + NAD+ → CO2 + H+ + isovaleryl-CoA + NADH in the system. HMR_3767 (EC 1.2.1.25), no gene assigned.
- 2-methyl-3-oxopropanoate + glutamate ⇌ AKG + D-3-amino-isobutanoate in the system. HMR_3792 (EC 2.6.1.22, 2.6.1.40), no gene assigned.
- 2-methyl-3-oxopropanoate + H2O + oxygen → H2O2 + methylmalonate in the system. HMR_3790 (EC 1.2.3.1), no gene assigned.
- 3-methyl-2-oxobutyrate + lipoamide → CO2 + S-(2-methylpropanoyl)-dihydrolipoamide in the system. HMR_6416 (EC 1.2.4.4), no gene assigned.

Subsystem: Valine, leucine, and isoleucine metabolism